Glycine, serine and threonine metabolism in Thermovibrio ammonificans (strain DSM 15698 / JCM 12110 / HB-1)
Subsystem of Path2Models BMID000000141844, a genome-scale metabolic model of Thermovibrio ammonificans (strain DSM 15698 / JCM 12110 / HB-1). It holds 20 reactions and 24 genes.
The model assigns no subsystems; reactions are grouped by the KEGG pathway of their KEGG reaction, so a group may be only a fragment of its pathway. Arrows are two-way because the pipeline did not curate directions.

reaction | equation | compartment | EC | gene rule | PMID
ATP:L-aspartate 4-phosphotransferase | ATP + L-aspartate(1-) ⇌ 4-phosphonato-L-aspartic acid(2-) + ADP | intracellular | 2.7.2.4 | Theam_0374 or MetaCyc_GI3X_389_MONOMER | -
L-Aspartate-4-semialdehyde:NADP+ oxidoreductase (phosphorylating) | H(+) + 4-phosphonato-L-aspartic acid(2-) + NADPH ⇌ L-aspartate 4-semialdehyde + NADP(+) + phosphate | intracellular | 1.2.1.11 | Theam_0349 or MetaCyc_GI3X_364_MONOMER | -
L-Homoserine:NAD+ oxidoreductase | H(+) + NADH(2-) + L-aspartate 4-semialdehyde ⇌ L-homoserine zwitterion + NAD(+) | intracellular | 1.1.1.3 | Theam_0190 | -
ATP:L-homoserine O-phosphotransferase | H(+) + O-phosphonato-L-homoserine(2-) + ADP ⇌ ATP + L-homoserine zwitterion | intracellular | 2.7.1.39 | Theam_1672 or MetaCyc_GI3X_1729_MONOMER | -
L-homoserine:NADP+ oxidoreductase | H(+) + L-aspartate 4-semialdehyde + NADPH ⇌ L-homoserine zwitterion + NADP(+) | intracellular | 1.1.1.3 | Theam_0190 or MetaCyc_GI3X_196_MONOMER | -
3-Phospho-D-glycerate:NAD+ 2-oxidoreductase | H(+) + NADH(2-) + 3-phospho-hydroxypyruvate ⇌ 3-phospho-D-glycerate + NAD(+) | intracellular | 1.1.1.95 | Theam_1510 or MetaCyc_GI3X_1551_MONOMER | -
2-Phospho-D-glycerate 2,3-phosphomutase | 3-phospho-D-glycerate ⇌ 2-phospho-D-glycerate | intracellular | 5.4.2.1, 5.4.2.4 | Theam_0645 or Theam_1342 or MetaCyc_GI3X_1378_MONOMER or MetaCyc_GI3X_664_MONOMER | -
L-threonine:NAD+ oxidoreductase | 2 H(+) + NADH(2-) + L-2-amino-3-oxobutanoate ⇌ L-threonine zwitterion + NAD(+) | intracellular | 1.1.1.103 | - | -
O-phospho-L-homoserine phosphate-lyase (adding water;L-threonine-forming) | O-phosphonato-L-homoserine(2-) + H2O ⇌ L-threonine zwitterion + phosphate | intracellular | 4.2.3.1, 4.2.99.2 | Theam_0181 or MetaCyc_GI3X_187_MONOMER | -
L-threonine ammonia-lyase (2-oxobutanoate-forming) | NH4(+) + 2-oxobutanoate ⇌ L-threonine zwitterion | intracellular | 4.3.1.19 | - | -
L-serine hydro-lyase [adding 1-C-(indol-3-yl)glycerol 3-phosphate; L-tryptophan and glyceraldehyde-3-phosphate-forming] | H2O + D-glyceraldehyde 3-phosphate + L-tryptophan zwitterion ⇌ L-serine + (1S,2R)-1-C-(indol-3-yl)glycerol 3-phosphate(2-) | intracellular | 4.2.1.20 | Theam_0436 or Theam_1003 or MetaCyc_GI3X_454_MONOMER | -
5,10-Methylenetetrahydrofolate:glycine hydroxymethyltransferase | (6R)-5,10-methylenetetrahydrofolate + H2O + glycine ⇌ L-serine + (6S)-5,6,7,8-tetrahydrofolate | intracellular | 2.1.2.1 | Theam_1219 or MetaCyc_GI3X_1250_MONOMER | -
L-Serine:glyoxylate aminotransferase | L-serine + glyoxylate ⇌ glycine + 3-hydroxypyruvate | intracellular | 2.6.1.45 | Theam_1219 | -
O-phospho-L-serine phosphohydrolase | H2O + O-phospho-L-serine ⇌ L-serine + phosphate | intracellular | 3.1.3.2, 3.1.3.26, 3.1.3.3, 3.1.3.8 | - | -
L-serine hydro-lyase (adding homocysteine; L-cystathionine-forming) | H2O + L-cystathionine dizwitterion ⇌ homocysteine zwitterion + L-serine | intracellular | 4.2.1.22 | MetaCyc_GI3X_449_MONOMER | -
Trimethylaminoacetate:L-homosysteine S-methyltransferase | homocysteine zwitterion + betaine ⇌ N,N-dimethylglycine zwitterion + L-methionine zwitterion | intracellular | 2.1.1.5 | Theam_0609 or Theam_1561 | -
S-aminomethyldihydrolipoylprotein:(6S)-tetrahydrofolate aminomethyltransferase (ammonia-forming) | NH4(+) + dihydrolipoylprotein + (6R)-5,10-methylenetetrahydrofolate ⇌ (6S)-5,6,7,8-tetrahydrofolate + S(8)-aminomethyldihydrolipoylprotein | intracellular | 2.1.2.10 | Theam_1219 | -
3-Phosphoserine:2-oxoglutarate aminotransferase | 2-oxoglutarate + O-phospho-L-serine ⇌ 3-phospho-hydroxypyruvate + L-glutamate | intracellular | 2.6.1.52 | - | -
L-cystathionine cysteine-lyase (deaminating; 2-oxobutanoate-forming) | H2O + L-cystathionine dizwitterion ⇌ NH4(+) + 2-oxobutanoate + L-cysteine zwitterion | intracellular | 4.4.1.1 | MetaCyc_GI3X_449_MONOMER | -
aminoacetone:oxygen oxidoreductase(deaminating) | NH4(+) + hydrogen peroxide + methylglyoxal ⇌ ammonioacetone + H2O + dioxygen | intracellular | 1.4.3.21, 1.4.3.4 | - | -

Genes: Theam_0645, Theam_1342, MetaCyc_GI3X_1378_MONOMER, MetaCyc_GI3X_664_MONOMER, Theam_1510, MetaCyc_GI3X_1551_MONOMER, Theam_0374, MetaCyc_GI3X_389_MONOMER, Theam_1219, MetaCyc_GI3X_1250_MONOMER, Theam_0181, MetaCyc_GI3X_187_MONOMER, Theam_0349, MetaCyc_GI3X_364_MONOMER, Theam_1672, MetaCyc_GI3X_1729_MONOMER, Theam_0190, MetaCyc_GI3X_196_MONOMER, Theam_0436, Theam_1003, MetaCyc_GI3X_454_MONOMER, Theam_0609, Theam_1561, MetaCyc_GI3X_449_MONOMER